Drug metabolism - cytochrome P450 in an organism or community that the file does not name
Subsystem of 515619.6.PATRIC.KEGGprot.bhi (csbl/cdifficile_diet_interactions), a genome-scale metabolic model of an organism or community that the file does not name. It holds 6 reactions and 2 genes.
The model file names no subsystems; reactions are grouped by the subsystem or pathway that their identifiers have in BiGG, VMH, KEGG or MetaCyc, so a group may be only a fragment of its pathway.
The model names genes by KEGG entries, such as rrs:RoseRS_2594. These are probably homologs, not this organism's own genes.

1. Demethylcitalopram:Oxygen Oxidoreductase(Deaminating)(Flavin-Containing), EC 1.4.3.4
   Demethylcitalopram + H2O + O2 -> Methanamine + Citalopram aldehyde + H2O2  (cytosol)
   Genes: rrs:RoseRS_2594

2. Citalopram:oxygen oxidoreductase(deaminating)(flavin-containing), EC 1.4.3.4
   Citalopram + H2O + O2 <-> (CH3)2NH + H2O2 + Citalopram aldehyde  (cytosol)
   Genes: rrs:RoseRS_2594

3. Didemethylcitalopram:Oxygen Oxidoreductase(Deaminating)(Flavin-Containing), EC 1.4.3.4
   Didemethylcitalopram + H2O + O2 -> NH3 + H2O2 + Citalopram aldehyde  (cytosol)
   Genes: rrs:RoseRS_2594

4. 2-phenyl-1,3-propanediol monocarbamate:NAD+ oxidoreductase, EC 1.1.1.1
   2-Phenyl-1,3-propanediol monocarbamate + NAD <-> 3-Carbamoyl-2-phenylpropionaldehyde + NADH + H+  (cytosol)
   Genes: rme:Rmet_4943

5. 4-hydroxy-5-phenyltetrahydro-1,3-oxazin-2-one:NAD+ oxidoreductase, EC 1.1.1.1
   4-Hydroxy-5-phenyltetrahydro-1,3-oxazin-2-one + NAD -> 5-Phenyl-1,3-oxazinane-2,4-dione + NADH + H+  (cytosol)
   Genes: rme:Rmet_4943

6. alcophosphamide:NAD+ oxidoreductase, EC 1.1.1.1
   Aldophosphamide + NADH + H+ <-> Alcophosphamide + NAD  (cytosol)
   Genes: rme:Rmet_4943

Genes: rrs:RoseRS_2594, rme:Rmet_4943